One subsystem of C_beijerinckii_13821 (DriesClose/Validation-PaRMMoSaHN), a genome-scale metabolic model of an organism or community that the file does not name: 3 reactions and 3 genes.

- NAD + CoA + 3-Oxo-2-methylpropanoate -> CO2 + NADH + Propionyl-CoA in the cytosol. 2-Methyl-3-oxopropanoate:NAD+ oxidoreductase (CoA-propanoylating) (EC 1.2.1.27), encoded by EGBHEG_04120 or EGBHEG_26430 or EGBHEG_26450. KEGG R00922; MetaNetX MNXR101662.
- H2O + NAD + CoA + 3-Oxo-2-methylpropanoate -> H+ + NADH + H2CO3 + Propionyl-CoA in the cytosol. 3-Oxopropanoate:NAD+ oxidoreductase (decarboxylating, CoA-acetylating) (EC 1.2.1.27), encoded by EGBHEG_04120 or EGBHEG_26430 or EGBHEG_26450.
- NAD + CoA + (2S)-2-methyl-3-oxopropanoate -> CO2 + NADH + Propionyl-CoA in the cytosol. (S)-Methylmalonate semialdehyde:NAD+ oxidoreductase (CoA-propanoylating) (EC 1.2.1.27), encoded by EGBHEG_04120 or EGBHEG_26430 or EGBHEG_26450.

Genes: EGBHEG_04120, EGBHEG_26430, EGBHEG_26450

Subsystem: 2,4-dinitrotoluene degradation